Teichoic acid biosynthesis - Bacillus sp. Pc3
KEGG pathway bacp00552
Organism: Bacillus sp. Pc3 (Prokaryotes > Bacteria > Bacilli > Bacillus)
Derived from the reference map by orthology, which does not show that the pathway is active here.
Only part of this genome's gene assignments is listed here.
Class: Metabolism > Glycan biosynthesis and metabolism

## Reactions
- di-trans,poly-cis-Undecaprenyl diphosphate => di-trans,poly-cis-Undecaprenyl phosphate. di-trans,poly-cis-Undecaprenyl diphosphate + H2O <=> di-trans,poly-cis-Undecaprenyl phosphate + Orthophosphate (R05627, EC 3.6.1.27). Catalysed by undecaprenyl-diphosphatase: SB24_14625; undecaprenyl-diphosphatase: SB24_11850.
- UDP-N-acetyl-D-glucosamine + di-trans,poly-cis-Undecaprenyl phosphate => beta-GlcNAc-P-undecaprenol. UDP-N-acetyl-D-glucosamine + di-trans,poly-cis-Undecaprenyl phosphate <=> UDP + beta-GlcNAc-P-undecaprenol (R12808). Catalysed by lipoteichoic acid polyisoprenyl-phosphate beta-N-acetylglucosaminyltransferase: SB24_05570.
- beta-GlcNAc-P-undecaprenol + Polyglycerolphosphate lipoteichoic acid => (DAG)1 (Glc)2 (GlcNAc)1 (Gro)2 (*)1 (P)2. n beta-GlcNAc-P-undecaprenol + Polyglycerolphosphate lipoteichoic acid <=> n di-trans,poly-cis-Undecaprenyl phosphate + G13185 (R12811). Catalysed by lipoteichoic acid glycosylation protein: SB24_05565.
- D-Alanine + (DAG)1 (Glc)2 (GlcNAc)1 (Gro)2 (*)1 (P)2 => (Ala)1 (DAG)1 (Glc)2 (GlcNAc)1 (Gro)2 (*)1 (P)2. ATP + D-Alanine + G13185 <=> AMP + Diphosphate + G13186 (R12812, EC 6.1.1.13). Catalysed by D-alanine--poly(phosphoribitol) ligase subunit 1: SB24_10890; membrane protein involved in D-alanine export: SB24_10885; D-alanine transfer protein: SB24_10875; D-alanine--poly(phosphoribitol) ligase subunit 2: SB24_10880.
- D-Alanine + (DAG)1 (Gal)2 (Glc)1 (Gro)2 (*)1 (P)2 => (Ala)1 (DAG)1 (Gal)2 (Glc)1 (Gro)2 (*)1 (P)2. ATP + D-Alanine + G13192 <=> AMP + Diphosphate + G13193 (R12904, EC 6.1.1.13). Catalysed by D-alanine--poly(phosphoribitol) ligase subunit 1: SB24_10890; membrane protein involved in D-alanine export: SB24_10885; D-alanine transfer protein: SB24_10875; D-alanine--poly(phosphoribitol) ligase subunit 2: SB24_10880.
- UDP-N-acetyl-D-glucosamine + di-trans,poly-cis-Undecaprenyl phosphate => N-Acetyl-alpha-D-glucosaminyl-diphospho-ditrans,octacis-undecaprenol. UDP-N-acetyl-D-glucosamine + di-trans,poly-cis-Undecaprenyl phosphate <=> N-Acetyl-alpha-D-glucosaminyl-diphospho-ditrans,octacis-undecaprenol + UMP (R12859, EC 2.7.8.33). Catalysed by UDP-GlcNAc:undecaprenyl-phosphate/decaprenyl-phosphate GlcNAc-1-phosphate transferase: SB24_12355.
- N-Acetyl-alpha-D-glucosaminyl-diphospho-ditrans,octacis-undecaprenol + UDP-N-acetyl-D-mannosamine => N-Acetyl-beta-D-mannosaminyl-(1->4)-N-acetyl-alpha-D-glucosaminyl-diphospho-ditrans,octacis-undecaprenol. UDP-N-acetyl-D-mannosamine + N-Acetyl-alpha-D-glucosaminyl-diphospho-ditrans,octacis-undecaprenol <=> N-Acetyl-beta-D-mannosaminyl-(1->4)-N-acetyl-alpha-D-glucosaminyl-diphospho-ditrans,octacis-undecaprenol + UDP (R06129, EC 2.4.1.187). Catalysed by N-acetylglucosaminyldiphosphoundecaprenol N-acetyl-beta-D-mannosaminyltransferase: SB24_12255.
- N-Acetyl-beta-D-mannosaminyl-(1->4)-N-acetyl-alpha-D-glucosaminyl-diphospho-ditrans,octacis-undecaprenol + CDP-glycerol => 4-O-[(2R)-1-Glycerophospho]-N-acetyl-beta-D-mannosaminyl-(1->4)-N-acetyl-alpha-D-glucosaminyl-diphospho-ditrans,octacis-undecaprenol. CDP-glycerol + N-Acetyl-beta-D-mannosaminyl-(1->4)-N-acetyl-alpha-D-glucosaminyl-diphospho-ditrans,octacis-undecaprenol <=> CMP + 4-O-[(2R)-1-Glycerophospho]-N-acetyl-beta-D-mannosaminyl-(1->4)-N-acetyl-alpha-D-glucosaminyl-diphospho-ditrans,octacis-undecaprenol (R12860, EC 2.7.8.44). Catalysed by teichoic acid glycerol-phosphate primase: SB24_12250.
- CDP-glycerol + 4-O-[(2R)-1-Glycerophospho]-N-acetyl-beta-D-mannosaminyl-(1->4)-N-acetyl-alpha-D-glucosaminyl-diphospho-ditrans,octacis-undecaprenol => PolyGroP-WTA. n CDP-glycerol + 4-O-[(2R)-1-Glycerophospho]-N-acetyl-beta-D-mannosaminyl-(1->4)-N-acetyl-alpha-D-glucosaminyl-diphospho-ditrans,octacis-undecaprenol <=> n CMP + PolyGroP-WTA (R12861, EC 2.7.8.12). Catalysed by CDP-glycerol glycerophosphotransferase: SB24_12270.
- D-Alanine + alpha-Glycosylated WTA => (Ala)1 (Glc)1 (GlcNAc)1 (Gro)2 (ManNAc)1 (*)1 (P)2 (PP-Und)1. ATP + D-Alanine + alpha-Glycosylated WTA <=> AMP + Diphosphate + G13180 (R12863, EC 6.1.1.13). Catalysed by D-alanine--poly(phosphoribitol) ligase subunit 1: SB24_10890; membrane protein involved in D-alanine export: SB24_10885; D-alanine transfer protein: SB24_10875; D-alanine--poly(phosphoribitol) ligase subunit 2: SB24_10880.
- D-Alanine + beta-Glycosylated WTA => (Ala)1 (Glc)1 (GlcNAc)1 (Gro)1 (ManNAc)1 (Rib-ol)2 (*)1 (P)3 (PP-Und)1. ATP + D-Alanine + beta-Glycosylated WTA <=> AMP + Diphosphate + G13171 (R12867, EC 6.1.1.13). Catalysed by D-alanine--poly(phosphoribitol) ligase subunit 1: SB24_10890; membrane protein involved in D-alanine export: SB24_10885; D-alanine transfer protein: SB24_10875; D-alanine--poly(phosphoribitol) ligase subunit 2: SB24_10880.
- D-Alanine + alpha-O-GlcNAcylated WTA => (Ala)1 (GlcNAc)2 (Gro)2 (ManNAc)1 (Rib-ol)1 (*)1 (P)3 (PP-Und)1. ATP + D-Alanine + alpha-O-GlcNAcylated WTA <=> AMP + Diphosphate + G13175 (R12871, EC 6.1.1.13). Catalysed by D-alanine--poly(phosphoribitol) ligase subunit 1: SB24_10890; membrane protein involved in D-alanine export: SB24_10885; D-alanine transfer protein: SB24_10875; D-alanine--poly(phosphoribitol) ligase subunit 2: SB24_10880.
- D-Alanine + beta-O-GlcNAcylated WTA => (Ala)1 (GlcNAc)2 (Gro)2 (ManNAc)1 (Rib-ol)1 (*)1 (P)3 (PP-Und)1. ATP + D-Alanine + beta-O-GlcNAcylated WTA <=> AMP + Diphosphate + G13177 (R12873, EC 6.1.1.13). Catalysed by D-alanine--poly(phosphoribitol) ligase subunit 1: SB24_10890; membrane protein involved in D-alanine export: SB24_10885; D-alanine transfer protein: SB24_10875; D-alanine--poly(phosphoribitol) ligase subunit 2: SB24_10880.
- D-Alanine + (GlcNAc)2 (Gro)2 (ManNAc)1 (Rib-ol)1 (*)1 (P)3 (PP-Und)1 => (Ala)1 (GlcNAc)2 (Gro)2 (ManNAc)1 (Rib-ol)1 (*)1 (P)3 (PP-Und)1. ATP + D-Alanine + G13178 <=> AMP + Diphosphate + G13179 (R12875, EC 6.1.1.13). Catalysed by D-alanine--poly(phosphoribitol) ligase subunit 1: SB24_10890; membrane protein involved in D-alanine export: SB24_10885; D-alanine transfer protein: SB24_10875; D-alanine--poly(phosphoribitol) ligase subunit 2: SB24_10880.
- UDP-D-glucose + 1,2-Diacyl-sn-glycerol => beta-Glc-DAG. UDP-D-glucose + 1,2-Diacyl-sn-glycerol <=> UDP + beta-Glc-DAG (R12898, EC 2.4.1.315). Catalysed by processive 1,2-diacylglycerol beta-glucosyltransferase: SB24_18670.
- UDP-D-glucose + beta-Glc-DAG => Glc2-DAG. UDP-D-glucose + beta-Glc-DAG <=> UDP + Glc2-DAG (R12899, EC 2.4.1.315). Catalysed by processive 1,2-diacylglycerol beta-glucosyltransferase: SB24_18670.
- Phosphatidylglycerol + Glc2-DAG => GroP-Glc2DAG. Phosphatidylglycerol + Glc2-DAG <=> 1,2-Diacyl-sn-glycerol + GroP-Glc2DAG (R12900, EC 2.7.8.20). Catalysed by lipoteichoic acid synthase: SB24_13500.
- Phosphatidylglycerol + GroP-Glc2DAG => Polyglycerolphosphate lipoteichoic acid. n Phosphatidylglycerol + GroP-Glc2DAG <=> n 1,2-Diacyl-sn-glycerol + Polyglycerolphosphate lipoteichoic acid (R12901). Catalysed by lipoteichoic acid synthase: SB24_13500.
- Phosphatidylglycerol + GroP-Gal-Glc-DAG => Polyglycerolphosphate lipoteichoic acid. n Phosphatidylglycerol + GroP-Gal-Glc-DAG <=> n 1,2-Diacyl-sn-glycerol + Polyglycerolphosphate lipoteichoic acid (R12813). Catalysed by lipoteichoic acid synthase: SB24_13500.
